One subsystem of Gut microbiome atlas model msp_1476, a genome-scale metabolic model of Haemophilus pittmaniae (metagenomic species pangenome msp_1476): 7 reactions.
The model file names no subsystems; reactions are grouped by the subsystem or pathway that their identifiers have in BiGG, VMH, KEGG or MetaCyc, so a group may be only a fragment of its pathway.

reaction | equation | compartment | EC | gene rule | PMID
pyrimidine phosphatase | H2O + 5-Amino-6--5-phosphoribitylaminouracil => Phosphate + H+ + 4--1-D-Ribitylamino-5-aminouracil | cytosol | 3.1.3.- | - | -
6,7-Dimethyl-8-(1-D-ribityl)lumazine:6,7-dimethyl-8-(1-D-ribityl) | 4--1-D-Ribitylamino-5-aminouracil + 3-4-dihydroxy-2-butanone4-phosphate <=> 2 H2O + Phosphate + H+ + 6-7-Dimethyl-8--1-D-ribityllumazine | cytosol | 2.5.1.9 | - | -
6,7-Dimethyl-8-(1-D-ribityl)lumazine:6,7-dimethyl-8-(1-D-ribityl) | 2 6-7-Dimethyl-8--1-D-ribityllumazine => Riboflavin + 4--1-D-Ribitylamino-5-aminouracil | cytosol | 2.5.1.9 | - | -
ATP:riboflavin 5'-phosphotransferase | ATP + Riboflavin => ADP + FMN | cytosol | 2.7.1.26 | - | -
ATP:FMN adenylyltransferase | ATP + FMN => PPi + FAD | cytosol | 2.7.7.2 | - | -
Riboflavin-5-phosphate phosphohydrolase (acid optimum) | H2O + FMN => Phosphate + H+ + Riboflavin | cytosol | 3.1.3.2 | - | -
3,4-Dihydroxy-2-butanone 4-phosphate synthase | D-Ribulose5-phosphate => Formate + H+ + 3-4-dihydroxy-2-butanone4-phosphate | cytosol | 4.1.99.12 | - | -

Subsystem: Riboflavin metabolism